benzoyl-CoA degradation I (aerobic) in Faecalibacterium taiwanense
Subsystem of faecalibacterium_taiwanense (brovolia/bacmodel), a genome-scale metabolic model of Faecalibacterium taiwanense. It holds 33 reactions and 2 genes.

1. Succinyl-CoA:acetyl-CoA C-acyltransferase (rxn00598_c0), EC 2.3.1.16, 2.3.1.9
   CoA + 3-Oxoadipyl-CoA -> Acetyl-CoA + Succinyl-CoA  (cytosol)
   Genes: scaffold2_size492260_286

2. (S)-3-Hydroxybutanoyl-CoA:NAD+ oxidoreductase (rxn01451_c0), EC 1.1.1.35
   NAD + (S)-3-Hydroxybutyryl-CoA <-> H+ + NADH + Acetoacetyl-CoA  (cytosol)
   Genes: scaffold2_size492260_288

3. 3-Hydroxypropionyl-CoA hydro-lyase (rxn02181_c0), EC 4.2.1.116
   3-Hydroxypropanoyl-CoA <-> H2O + Acrylyl-CoA  (cytosol)

4. (S)-3-Hydroxydodecanoyl-CoA hydro-lyase (rxn02911_c0), EC 4.2.1.74
   (S)-3-Hydroxydodecanoyl-CoA <-> H2O + (2E)-Dodecenoyl-CoA  (cytosol)

5. (2S,3S)-3-Hydroxy-2-methylbutanoyl-CoA hydro-liase (rxn02934_c0), EC 4.2.1.150
   2-methyl-3-hydroxy-butyryl-CoA <-> H2O + Tiglyl-CoA  (cytosol)

6. (S)-3-Hydroxyisobutyryl-CoA hydro-lyase (rxn02949_c0), EC 4.2.1.150
   H2O + Methacrylyl-CoA <-> (S)-3-Hydroxyisobutyryl-CoA  (cytosol)

7. (S)-3-Hydroxyhexadecanoyl-CoA:NAD+ oxidoreductase (rxn03239_c0), EC 1.1.1.35
   NAD + (S)-3-Hydroxyhexadecanoyl-CoA <-> H+ + NADH + 3-Oxopalmitoyl-CoA  (cytosol)
   Genes: scaffold2_size492260_288

8. (S)-3-Hydroxyhexadecanoyl-CoA hydro-lyase (rxn03240_c0), EC 4.2.1.74
   (S)-3-Hydroxyhexadecanoyl-CoA <-> H2O + (2E)-Hexadecenoyl-CoA  (cytosol)

9. (S)-3-Hydroxydodecanoyl-CoA:NAD+ oxidoreductase (rxn03242_c0), EC 1.1.1.35
   NAD + (S)-3-Hydroxydodecanoyl-CoA <-> H+ + NADH + 3-Oxododecanoyl-CoA  (cytosol)
   Genes: scaffold2_size492260_288

10. (S)-Hydroxydecanoyl-CoA:NAD+ oxidoreductase (rxn03244_c0), EC 1.1.1.35
   NAD + (S)-Hydroxydecanoyl-CoA <-> H+ + NADH + 3-Oxodecanoyl-CoA  (cytosol)
   Genes: scaffold2_size492260_288

11. (S)-Hydroxydecanoyl-CoA hydro-lyase (rxn03245_c0), EC 4.2.1.74
   (S)-Hydroxydecanoyl-CoA <-> H2O + (2E)-Decenoyl-CoA  (cytosol)

12. (S)-Hydroxyoctanoyl-CoA:NAD+ oxidoreductase (rxn03246_c0), EC 1.1.1.35
   NAD + (S)-Hydroxyoctanoyl-CoA <-> H+ + NADH + 3-Oxooctanoyl-CoA  (cytosol)
   Genes: scaffold2_size492260_288

13. (S)-Hydroxyoctanoyl-CoA hydro-lyase (rxn03247_c0), EC 4.2.1.74
   (S)-Hydroxyoctanoyl-CoA <-> H2O + (2E)-Octenoyl-CoA  (cytosol)

14. (S)-Hydroxyhexanoyl-CoA:NAD+ oxidoreductase (rxn03249_c0), EC 1.1.1.35
   NAD + (S)-Hydroxyhexanoyl-CoA <-> H+ + NADH + 3-Oxohexanoyl-CoA  (cytosol)
   Genes: scaffold2_size492260_288

15. (S)-Hydroxyhexanoyl-CoA hydro-lyase (rxn03250_c0), EC 4.2.1.74
   (S)-Hydroxyhexanoyl-CoA <-> H2O + (2E)-Hexenoyl-CoA  (cytosol)

16. 3alpha,7alpha,24-trihydroxy-5beta-cholestanoyl-CoA:NAD+ oxidoreductase (rxn03287_c0), EC 1.1.1.35
   NAD + 3alpha,7alpha,24-Trihydroxy-5beta-cholestanoyl-CoA <-> H+ + NADH + 3alpha,7alpha-Dihydroxy-5beta-24-oxocholestanoyl-CoA  (cytosol)
   Genes: scaffold2_size492260_288

17. 3alpha,7alpha,12alpha,24-tetrahydroxy-5beta-cholestanoyl-CoA:NAD+ oxidoreductase (rxn03289_c0), EC 1.1.1.35
   NAD + 3alpha,7alpha,12alpha,24-Tetrahydroxy-5beta-cholestanoyl-CoA <-> H+ + NADH + 3alpha,7alpha,12alpha-Trihydroxy-5beta-24-oxocholestanoyl-CoA  (cytosol)
   Genes: scaffold2_size492260_288

18. 3alpha,7alpha,12alpha,24-tetrahydroxy-5beta-cholestanoyl-CoA:NAD+ oxidoreductase (rxn15495_c0), EC 1.1.1.35
   NAD + (24R,25R)-3alpha,7alpha,12alpha,24-Tetrahydroxy-5beta-cholestan-26- oyl-CoA <-> H+ + NADH + 3alpha,7alpha,12alpha-Trihydroxy-5beta-24-oxocholestanoyl-CoA  (cytosol)
   Genes: scaffold2_size492260_288

19. (3S)-3-Hydroxyacyl-CoA:NAD+ oxidoreductase (rxn03860_c0), EC 1.1.1.35
   NAD + (Hydroxymethylphenyl)succinyl-CoA <-> H+ + NADH + Benzoylsuccinyl-CoA  (cytosol)
   Genes: scaffold2_size492260_288

20. (S)-3-hydroxyacyl-CoA:NAD+ oxidoreductase (rxn04750_c0), EC 1.1.1.35
   H+ + NADH + 3-Oxoadipyl-CoA -> NAD + (3S)-3-Hydroxyadipyl-CoA  (cytosol)
   Genes: scaffold2_size492260_288

21. (3S)-3-Hydroxyacyl-CoA:NAD+ oxidoreductase (rxn06037_c0), EC 1.1.1.35
   NAD + (S)-3-Hydroxyacyl-CoA <-> H+ + NADH + 3-Oxoacyl-CoA  (cytosol)
   Genes: scaffold2_size492260_288

22. (3S)-3-Hydroxyacyl-CoA hydro-lyase (rxn06216_c0), EC 4.2.1.74
   (S)-3-Hydroxyacyl-CoA <-> H2O + trans-2-Enoyl-CoA  (cytosol)

23. (S)-3-Hydroxytetradecanoyl-CoA:NAD+ oxidoreductase (rxn06777_c0), EC 1.1.1.35
   H+ + NADH + 3-Oxotetradecanoyl-CoA -> NAD + (S)-3-Hydroxytetradecanoyl-CoA  (cytosol)
   Genes: scaffold2_size492260_288

24. (S)-3-Hydroxytetradecanoyl-CoA hydro-lyase (rxn03241_c0), EC 4.2.1.74
   (S)-3-Hydroxytetradecanoyl-CoA <-> H2O + (2E)-Tetradecenoyl-CoA  (cytosol)

25. rxn07679 (rxn07679_c0), EC 4.2.1.74
   3-Hydroxy-OPC8-CoA <-> H2O + trans-2-Enoyl-OPC8-CoA  (cytosol)

26. rxn07680 (rxn07680_c0), EC 1.1.1.35
   NAD + 3-Hydroxy-OPC8-CoA <-> H+ + NADH + 3-Oxo-OPC8-CoA  (cytosol)
   Genes: scaffold2_size492260_288

27. rxn07683 (rxn07683_c0), EC 4.2.1.74
   3-Hydroxy-OPC6-CoA <-> H2O + trans-2-Enoyl-OPC6-CoA  (cytosol)

28. rxn07684 (rxn07684_c0), EC 1.1.1.35
   NAD + 3-Hydroxy-OPC6-CoA <-> H+ + NADH + 3-Oxo-OPC6-CoA  (cytosol)
   Genes: scaffold2_size492260_288

29. rxn07687 (rxn07687_c0), EC 4.2.1.74
   3-Hydroxy-OPC4-CoA <-> H2O + trans-2-Enoyl-OPC4-CoA  (cytosol)

30. rxn07688 (rxn07688_c0), EC 1.1.1.35
   NAD + 3-Hydroxy-OPC4-CoA <-> H+ + NADH + 3-Oxo-OPC4-CoA  (cytosol)
   Genes: scaffold2_size492260_288

31. 3-hydroxy-5-methylhex-4-enoyl-CoA:NAD+ oxidoreductase (rxn07883_c0), EC 1.1.1.35
   NAD + 3-Hydroxy-5-methylhex-4-enoyl-CoA <-> H+ + NADH + 5-Methyl-3-oxo-4-hexenoyl-CoA  (cytosol)
   Genes: scaffold2_size492260_288

32. 3-hydroxyacyl-CoA dehydrogenase (3-oxooctadecanoyl-CoA) (rxn08700_c0), EC 1.1.1.35
   NAD + (S)-3-Hydroxyoctadecanoyl-CoA -> H+ + NADH + 3-Oxostearoyl-CoA  (cytosol)
   Genes: scaffold2_size492260_288

33. 3-Hydroxy-2-methylpropanoate:NAD+ oxidoreductase (rxn15510_c0), EC 1.1.1.35
   NAD + (2R)-3-hydroxy-2-methylpropanoate <-> H+ + NADH + (2S)-2-methyl-3-oxopropanoate  (cytosol)
   Genes: scaffold2_size492260_288